One subsystem of Model Exported from COBRA Toolbox (emilpaulitz/PCM), a genome-scale metabolic model of an organism or community that the file does not name: 13 reactions and 6 genes.

1. 1-(5-phospho-D-ribosyl)-ATP:diphosphate phospho-alpha-D-ribosyl-transferase, EC 2.4.2.17
   Diphosphate, Pyrophosphate + 1-(5-Phospho-D-ribosyl)-ATP + 3.84722 prot_G00107 => Adenosine 5-triphosphate + 6 H+, proton + 5-Phosphoribosyl 1-pyrophosphate  (chloroplast)
   Genes: ATZin9_1G18670

2. 1-(5-phospho-D-ribosyl)-ATP:diphosphate phospho-alpha-D-ribosyl-transferase (reversible), EC 2.4.2.17
   Adenosine 5-triphosphate + 6 H+, proton + 5-Phosphoribosyl 1-pyrophosphate + 3.84722 prot_G00107 => Diphosphate, Pyrophosphate + 1-(5-Phospho-D-ribosyl)-ATP  (chloroplast)
   Genes: ATZin9_1G18670

3. 1-(5-phospho-D-ribosyl)-ATP:diphosphate phospho-alpha-D-ribosyl-transferase, EC 2.4.2.17
   Diphosphate, Pyrophosphate + 1-(5-Phospho-D-ribosyl)-ATP + 3.82531 prot_G00290 => Adenosine 5-triphosphate + 6 H+, proton + 5-Phosphoribosyl 1-pyrophosphate  (chloroplast)
   Genes: ATZin9_1G51940

4. 1-(5-phospho-D-ribosyl)-ATP:diphosphate phospho-alpha-D-ribosyl-transferase (reversible), EC 2.4.2.17
   Adenosine 5-triphosphate + 6 H+, proton + 5-Phosphoribosyl 1-pyrophosphate + 3.82531 prot_G00290 => Diphosphate, Pyrophosphate + 1-(5-Phospho-D-ribosyl)-ATP  (chloroplast)
   Genes: ATZin9_1G51940

5. Phosphoribosyl-ATP pyrophosphohydrolase, EC 3.6.1.31
   H2O, water + 1-(5-Phospho-D-ribosyl)-ATP + 0.447453 prot_standard => Diphosphate, Pyrophosphate + 3 H+, proton + Phosphoribosyl-AMP  (chloroplast)

6. 5-Amino-2-oxopentanoate:2-oxoglutarate aminotransferase, EC 2.6.1.9
   alpha-Ketoglutarate, 2-Oxoglutarate + H+, proton + L-Histidinol phosphate + 0.0255223 prot_G00399 => Glutamate + 3-(Imidazol-4-yl)-2-oxopropyl phosphate  (chloroplast)
   Genes: ATZin9_1G63880

7. 5-Amino-2-oxopentanoate:2-oxoglutarate aminotransferase (reversible), EC 2.6.1.9
   Glutamate + 3-(Imidazol-4-yl)-2-oxopropyl phosphate + 0.00350726 prot_G00399 => alpha-Ketoglutarate, 2-Oxoglutarate + H+, proton + L-Histidinol phosphate  (chloroplast)
   Genes: ATZin9_1G63880

8. L-histidinol-phosphate phosphohydrolase, EC 3.1.3.15
   H2O, water + L-Histidinol phosphate + 0.447453 prot_standard => Orthophosphate + 2 H+, proton + L-histidinol  (chloroplast)

9. 1-(5-phospho-D-ribosyl)-AMP 1,6-hydrolase, EC 3.5.4.19
   H2O, water + Phosphoribosyl-AMP + 0.447453 prot_standard => 5-(5-Phospho-D-ribosylaminoformimino)-1-(5-phosphoribosyl)-imidazole-4-carboxamide  (chloroplast)

10. N-(5'-phospho-D-ribosylformimino)-5-amino-1- (5''-phospho-D-ribosyl)-4-imidazolecarboxamide ketol-isomerase;, EC 5.3.1.16
   5-(5-Phospho-D-ribosylaminoformimino)-1-(5-phosphoribosyl)-imidazole-4-carboxamide + 0.447453 prot_standard => N-(5'-Phospho-D-1'-ribulosylformimino)-5-amino-1-(5''-phospho-D-ribosyl)-4-imidazolecarboxamide  (chloroplast)

11. 5-[(5-phospho-1-deoxy-D-ribulos-1-ylamino)methylideneamino]-1-(5-phospho-beta-D-ribosyl)imidazole-4-carboxamide D-erythro-1-(imidazol-4-yl)glycerol 3-phosphate-lyase (L-glutamine-hydrolysing; 5-amino-1-(5-phospho-beta-D-ribosyl)imidazole-4-carboxamide-forming), EC 4.3.2.10
   Glutamine + N-(5'-Phospho-D-1'-ribulosylformimino)-5-amino-1-(5''-phospho-D-ribosyl)-4-imidazolecarboxamide + 1.81741 prot_G01111 => Glutamate + 3 H+, proton + D-erythro-1-(Imidazol-4-yl)glycerol 3-phosphate + 5-amino-1-(5-phospho-D-ribosyl)imidazole-4-carboxamide  (chloroplast)
   Genes: ATZin9_4G34320

12. D-erythro-1-(Imidazol-4-yl)glycerol 3-phosphate hydro-lyase, EC 4.2.1.19
   D-erythro-1-(Imidazol-4-yl)glycerol 3-phosphate + 0.00677861 prot_G00788 => H2O, water + 3-(Imidazol-4-yl)-2-oxopropyl phosphate  (chloroplast)
   Genes: ATZin9_3G31610

13. D-erythro-1-(Imidazol-4-yl)glycerol 3-phosphate hydro-lyase, EC 4.2.1.19
   D-erythro-1-(Imidazol-4-yl)glycerol 3-phosphate + 0.00680722 prot_G01031 => H2O, water + 3-(Imidazol-4-yl)-2-oxopropyl phosphate  (chloroplast)
   Genes: ATZin9_4G22650

Subsystem: MetaCyc:L-histidine biosynthesis